A KEGG organism pathway
Organism: Escherichia coli O157:H7 EC4115 (EHEC) (Prokaryotes > Bacteria > Enterobacteria > Escherichia)
Derived from the reference map by orthology, which does not show that the pathway is active here.

[Interactions and regulation (reference wiring, genes placed by orthology)]
- alpha-D-Galactosyl-(1->4)-beta-D-galactosyl-(1->4)-beta-D-glucosyl-(1<->1)-ceramide activates ECH74115_2905 [stxB]/ECH74115_3532 [stxB].
- ECH74115_2905 [stxB]/ECH74115_3532 [stxB] dissociates from ECH74115_2906 [stxA]/ECH74115_3533 [stxA].

[Genes]
- ECH74115_2698: flagellin [K02406]
- eprI (ECH74115_4133): type III secretion apparatus needle protein [K03221]
- eprI (ECH74115_5047): type III secretion apparatus needle protein [K03221]
- ECH74115_0150: major type 1 subunit fimbrin (pilin) [K07345]
- ECH74115_1100: major type 1 subunit fimbrin (pilin) [K07345]
- ECH74115_1105: major type 1 subunit fimbrin (pilin) [K07345]
- ECH74115_1277: fimbrial protein [K07345]
- ECH74115_2120: fimbrial protein [K07345]
- ECH74115_4460: major type 1 subunit fimbrin (pilin) [K07345]
- ECH74115_4917: major type 1 subunit fimbrin (pilin) [K07345]
- ECH74115_4922: major type 1 subunit fimbrin (pilin) [K07345]
- ECH74115_5164: fimbrial protein [K07345]
- ECH74115_5820: type-1 fimbrial protein homolog [K07345]
- ECH74115_2906: shiga toxin subunit A [K11006]
- ECH74115_3533: shiga toxin subunit A [K11006]
- ECH74115_2905: shigatoxin 2, subunit B [K11007]
- ECH74115_3532: shiga toxin 2 B subunit [K11007]
- ECH74115_5081: EspG [K12785]
- ECH74115_1885: secreted effector OspG [K13792]
- ECH74115_3181: secreted effector OspG [K13792]
- eprJ (ECH74115_4132): type III secretion apparatus protein EprJ [K22487]
- ECH74115_4287: NleE [K23654]

This pathway is Shigellosis - Escherichia coli O157:H7 EC4115 (EHEC).
KEGG pathway ecf05131
Class: Human Diseases > Infectious disease: bacterial

Shigellosis, or bacillary dysentery, is an intestinal infection caused by Shigella, a genus of enterobacteria. Shigella are potential food-borne pathogens that are capable of colonizing the intestinal epithelium by exploiting epithelial-cell functions and circumventing the host innate immune response. During basolateral entry into the host-cell cytoplasm, Shigella deliver a subset of effectors into the host cells through the type III secretion system. The effectors induce membrane ruffling through the stimulation of the Rac1-WAVE-Arp2/3 pathway, enabling bacterial entry into the epithelial cells. During multiplication within the cells, Shigella secrete another subset of effectors. VirG induces actin polymerization at one pole of the bacteria, allowing the bacteria to spread intracellularly and to infect adjacent cells. OspF, OspG and IpaH(9.8) downregulate the production of proinflammatory cytokines such as IL-8, helping bacteria circumvent the innate immune response.

[Modules complete in this genome]
- EHEC pathogenicity signature, Shiga toxin (M00363)
